AGORA2 Helicobacter pylori Hp P 2: NAD metabolism
Organism: Helicobacter pylori Hp P 2
15 reactions and 13 genes.
Reactions are grouped by the subsystem they have in other AGORA2 strains.

1. L-aspartate oxidase (ASPO5), EC 1.4.3.16
   L-aspartate + Fumarate -> H+ + Iminoaspartate + Succinate  (cytoplasm)

2. quinolinate synthase (QULNS), EC 4.1.99.-
   Dihydroxyacetone phosphate + Iminoaspartate -> 2 H2O + phosphate + quinolinate(2-)  (cytoplasm)
   Genes: 992073.3.1479.peg
   MetaNetX MNXR84092

3. Nicotinate-Nucleotide Diphosphorylase (Carboxylating) (NNDPR), EC 2.4.2.19
   2 H+ + 5-Phospho-alpha-D-ribose 1-diphosphate + quinolinate(2-) -> CO2 + Nicotinate D-ribonucleotide + Diphosphate  (cytoplasm)
   Genes: 992073.3.1478.peg
   Rhea 12736; KEGG R03348; MetaNetX MNXR101980

4. Nicotinate-Nucleotide Adenylyltransferase (NNATr), EC 2.7.7.1, 2.7.7.18
   ATP + H+ + Nicotinate D-ribonucleotide -> Deamino-NAD+ + Diphosphate  (cytoplasm)
   Genes: 992073.3.1459.peg
   Rhea 22863; KEGG R03005; MetaNetX MNXR101978

5. NAD synthase (nh3) (NADS1), EC 6.3.1.5, 6.3.5.1
   ATP + Deamino-NAD+ + Ammonium -> AMP + H+ + NAD+ + Diphosphate  (cytoplasm)
   Genes: 992073.3.428.peg
   Rhea 21191; KEGG R00189; MetaNetX MNXR101897

6. Deamino-NAD+ Nucleotidohydrolase (r0584), EC 3.6.1.9
   Deamino-NAD+ + H2O <-> AMP + 2 H+ + Nicotinate D-ribonucleotide  (cytoplasm)
   Genes: WP_000708884.1

7. Nicotinate-nucleotide dimethylbenzimidazole phosphoribosyltransferase (NNDMBRT), EC 2.4.2.21
   5,6-Dimethylbenzimidazole + Nicotinate D-ribonucleotide -> N1-(5-Phospho-alpha-D-ribosyl)-5,6-dimethylbenzimidazole + H+ + Nicotinate  (cytoplasm)
   MetaNetX MNXR3837

8. NAPRTase (NAPRT), EC 2.4.2.11
   H+ + Nicotinate + 5-Phospho-alpha-D-ribose 1-diphosphate -> Nicotinate D-ribonucleotide + Diphosphate  (cytoplasm)
   Genes: WP_000559403.1
   MetaNetX MNXR101910

9. nucleotide phosphatase (NP1_r), EC 2.4.2.1
   H+ + Nicotinate + alpha-D-Ribose 1-phosphate <-> Nicotinate D-ribonucleoside + phosphate  (cytoplasm)
   Genes: AYS64_RS06215 or WP_000187749.1 or WP_000725438.1
   MetaNetX MNXR3856

10. NAD diphosphatase (NADDP), EC 3.6.1.22, 3.6.1.9
   H2O + NAD+ -> AMP + 2 H+ + NMN  (cytoplasm)
   Genes: WP_000708884.1

11. nicotinamide-nucleotide adenylyltransferase (NMNAT), EC 2.7.7.1, 2.7.7.18
   ATP + H+ + NMN -> NAD+ + Diphosphate  (cytoplasm)
   Genes: AYS64_RS07045
   Rhea 21363; KEGG R00137; MetaNetX MNXR95841

12. NMN phosphatase (NMNPH), EC 3.1.3.2
   ADP + H+ + NMN -> ATP + N-Ribosylnicotinamide  (cytoplasm)
   Genes: WP_050548017.1 or AYS64_RS02160
   MetaNetX MNXR4644

13. Purine-Nucleoside Phosphorylase (PNP), EC 2.4.2.-, 2.4.2.1
   phosphate + N-Ribosylnicotinamide <-> H+ + Nicotinamide + alpha-D-Ribose 1-phosphate  (cytoplasm)
   Genes: AYS64_RS06215 or WP_000187749.1 or WP_000725438.1
   KEGG R02294; MetaNetX MNXR103048

14. NAD Kinase (NADK), EC 2.7.1.23
   ATP + NAD+ -> ADP + H+ + NADP+  (cytoplasm)
   Genes: AYS64_RS07235
   Rhea 18632; KEGG R00104; MetaNetX MNXR101882

15. NAD kinase (dTTP) (NADK2), EC 2.7.1.23
   dTTP + NAD+ -> dTDP + H+ + NADP+  (cytoplasm)
   Genes: AYS64_RS07235
   MetaNetX MNXR94325

Genes: WP_000708884.1, AYS64_RS07235, 992073.3.428.peg, WP_000559403.1, AYS64_RS07045, WP_050548017.1, AYS64_RS02160, 992073.3.1459.peg, 992073.3.1478.peg, AYS64_RS06215, WP_000187749.1, WP_000725438.1, 992073.3.1479.peg